One subsystem of workspaceWorkingMsiModel25Aug (franciscozorrilla/Chalmers-iGEM2018), a genome-scale metabolic model of an organism or community that the file does not name: 49 reactions.

1. HMR_4006, EC 2.7.4.6
   ADP + UTP ⇌ ATP + UDP  (system)

2. HMR_4670, EC 2.7.4.6
   ADP + dCTP ⇌ ATP + dCDP  (system)

3. HMR_4512, EC 2.7.4.14
   ADP + dCDP ⇌ ATP + dCMP  (system)

4. HMR_4510, EC 3.1.3.5
   dCMP + H2O → deoxycytidine + Pi  (system)

5. HMR_4513, EC 2.7.1.74
   ATP + deoxycytidine → ADP + dCMP  (system)

6. HMR_4514, EC 3.5.4.14
   deoxycytidine + H2O → deoxyuridine + NH3  (system)

7. HMR_6623, EC 2.7.1.21
   deoxyuridine + dGTP → dGDP + dUMP  (system)

8. HMR_4642, EC 3.1.3.-
   dUMP + H2O → deoxyuridine + Pi  (system)

9. HMR_4644, EC 2.1.1.45
   5,10-methylene-THF + dUMP ⇌ dihydrofolate + dTMP  (system)

10. HMR_4056, EC 3.1.3.-, 3.1.3.35, 3.1.3.5
   dTMP + H2O → Pi + thymidine  (system)

11. HMR_4485, EC 2.4.2.1, 2.4.2.4
   2-deoxy-D-ribose-1-phosphate + thymine ⇌ Pi + thymidine  (system)

12. HMR_4637, EC 2.7.4.12, 2.7.4.9
   ADP + dTDP ⇌ ATP + dTMP  (system)

13. HMR_6612, EC 2.7.4.9
   dADP + dTDP ⇌ dATP + dTMP  (system)

14. HMR_6614, EC 2.7.4.6
   dADP + dTTP ⇌ dATP + dTDP  (system)

15. HMR_4635, EC 2.7.4.6
   ADP + dTTP ⇌ ATP + dTDP  (system)

16. HMR_3931, EC 1.8.1.9
   H+ + NADPH + oxidized thioredoxin → NADP+ + thioredoxin  (system)

17. HMR_4008, EC 2.7.4.14, 2.7.4.4
   ADP + UDP ⇌ ATP + UMP  (system)

18. HMR_3970, EC 3.1.3.5
   H2O + UMP → Pi + uridine  (system)

19. HMR_3969, EC 2.7.1.48
   ITP + uridine → IDP + UMP  (system)

20. HMR_4579, EC 2.4.2.3
   Pi + uridine ⇌ ribose-1-phosphate + uracil  (system)

21. HMR_4343, EC 2.4.2.9
   PRPP + uracil → PPi + UMP  (system)

22. HMR_4345, EC 1.3.1.2
   5,6-Dihydrouracil + NADP+ ⇌ H+ + NADPH + uracil  (system)

23. HMR_5299, EC 2.7.1.48
   ATP + uridine → ADP + UMP  (system)

24. HMR_5352, EC 2.7.1.48
   dUTP + uridine → dUDP + UMP  (system)

25. HMR_4673, EC 2.7.4.6
   ADP + dUTP ⇌ ATP + dUDP  (system)

26. HMR_4675, EC 2.7.4.6
   ATP + dUDP → ADP + dUTP  (system)

27. HMR_4643, EC 3.6.1.19, 3.6.1.23
   dUTP + H2O → dUMP + PPi  (system)

28. HMR_4676, EC 2.7.1.48
   cytidine + dUTP → CMP + dUDP  (system)

29. HMR_4032, EC 6.3.4.2
   ATP + NH3 + UTP → ADP + CTP + Pi  (system)

30. HMR_4028, EC 2.7.4.6
   ADP + CTP ⇌ ATP + CDP  (system)

31. HMR_4183, EC 3.6.1.5
   CDP + H2O → CMP + Pi  (system)

32. HMR_4192, EC 3.6.1.5
   CTP + H2O → CDP + Pi  (system)

33. HMR_4034, EC 6.3.5.5
   2 ATP + glutamine + H+ + H2O + HCO3- → 2 ADP + carbamoyl-phosphate + glutamate + Pi  (system)

34. HMR_4050, EC 2.1.3.2
   N-carbamoyl-L-aspartate + Pi ⇌ aspartate + carbamoyl-phosphate  (system)

35. HMR_4036, EC 4.1.1.23
   orotidine-5-phosphate → CO2 + UMP  (system)

36. HMR_4059, EC 3.6.1.5, 3.6.1.6
   H2O + UDP → Pi + UMP  (system)

37. HMR_4127, EC 3.6.1.8, 3.6.1.9, 3.6.1.45
   H2O + UDP-glucose → glucose-1-phosphate + UMP  (system)

38. HMR_4177, EC 3.1.3.5
   CMP + H2O → cytidine + Pi  (system)

39. HMR_4182, EC 2.7.1.-
   cytidine + GTP → CMP + GDP  (system)

40. HMR_4580, EC 3.5.4.5
   cytidine + H2O → NH3 + uridine  (system)

41. HMR_4194, EC 6.3.4.2
   ATP + glutamine + H2O + UTP → ADP + CTP + glutamate + Pi  (system)

42. HMR_4346, EC 3.5.2.2
   5,6-Dihydrouracil + H2O → 3-ureidopropionate  (system)

43. HMR_4472, EC 1.3.1.2
   H+ + NADPH + thymine ⇌ dihydrothymine + NADP+  (system)

44. HMR_4577, EC 2.4.2.10
   orotidine-5-phosphate + PPi ⇌ orotate + PRPP  (system)

45. HMR_4575, EC 1.3.5.2, 1.3.1.14
   (S)-dihydroorotate + ubiquinone ⇌ orotate + ubiquinol  (system)

46. HMR_4608, EC 3.5.2.3
   (S)-dihydroorotate + H2O ⇌ N-carbamoyl-L-aspartate  (system)

47. HMR_8072
   2-deoxy-D-ribose-1-phosphate + H2O → deoxyribose + Pi  (system)

48. HMR_5415, EC 1.17.4.1
   ADP + mitothioredoxin → dADP + H2O + mitooxidized thioredoxin  (system)

49. HMR_5417, EC 1.8.1.9
   H+ + mitooxidized thioredoxin + NADPH → mitothioredoxin + NADP+  (system)

Subsystem: Pyrimidine metabolism